Cysteine Metabolism in Kosakonia sacchari SP1
Subsystem of EMBL GEMs Kosakonia sacchari SP1, a genome-scale metabolic model of Kosakonia sacchari SP1. It holds 13 reactions and 30 genes.
The model file names no subsystems; reactions are grouped by the subsystem or pathway that their identifiers have in BiGG, VMH, KEGG or MetaCyc, so a group may be only a fragment of its pathway.

reaction | equation | compartment | EC | gene rule | PMID
Alanyl aminopeptidase (cys-gly) | Cys-Gly + H2O → L-Cysteine + Glycine | cytosol | 3.4.13.18 | pepN [WP_017456208_1] or pepD [WP_017458778_1] or pepB [WP_017459005_1] or iscS [WP_017459011_1] or pepA [WP_017459072_1] | -
Cysteine Desulfhydrase | L-Cysteine + H2O → Hydrogen sulfide + Ammonium + Pyruvate | cytosol | 4.4.1.8 | metC [WP_017457479_1] | -
Cysteine synthase | O-Acetyl-L-serine + Hydrogen sulfide → Acetate + L-Cysteine + H+ | cytosol | 2.5.1.65 | C813_RS40645 [WP_017458896_1] or cysK [WP_017458913_1] or cysM [WP_017458917_1] | -
Cysteine desulfurase | L-Cysteine → L-Alanine + Sulfur | cytosol | - | iscS [WP_017459011_1] | -
D-cysteine desulfhydrase | D-Cysteine + H2O → Hydrogen sulfide + Ammonium + Pyruvate | cytosol | 4.4.1.15 | dcyD [WP_017458345_1] or fliZ [WP_017458347_1] | -
Sulfate adenyltransferase | ATP + GTP + H2O + Sulfate → Adenosine 5'-phosphosulfate + GDP + Phosphate + Diphosphate | cytosol | 2.7.7.4 | tuf [WP_015742710_1] or (cysD [WP_017457708_1] and cysN [WP_017457709_1]) or (cysD [WP_017457708_1] and prfC [WP_017457835_1]) | -
Adenylyl-sulfate kinase | Adenosine 5'-phosphosulfate + ATP → ADP + H+ + 3'-Phosphoadenylyl sulfate | cytosol | 2.7.1.25 | cysC [WP_017457710_1] or wzc [WP_017458493_1] | -
Phosphoadenylyl-sulfate reductase (thioredoxin) | 3'-Phosphoadenylyl sulfate + Reduced thioredoxin → 2 H+ + Adenosine 3',5'-bisphosphate + Sulfite + Oxidized thioredoxin | cytosol | 1.8.4.8 | cysH [WP_017458757_1] or trxC [WP_017459050_1] or trxA [WP_017459713_1] or (cysH [WP_017458757_1] and trxC [WP_017459050_1]) or (cysH [WP_017458757_1] and trxA [WP_017459713_1]) | -
3',5'-bisphosphate nucleotidase | H2O + Adenosine 3',5'-bisphosphate → AMP + Phosphate | cytosol | 3.1.3.7 | cysQ [WP_017459134_1] | -
Sulfite reductase  NADPH2 | 5 H+ + 3 NADPH + Sulfite → 3 H2O + Hydrogen sulfide + 3 NADP+ | cytosol | 1.8.1.2 | mioC [WP_017458039_1] or (cysJ [WP_017458755_1] and cysI [WP_017458756_1]) | -
Phosphoadenylyl-sulfate reductase (glutaredoxin) | Glutaredoxin (reduced) + 3'-Phosphoadenylyl sulfate → Glutaredoxin (oxidized) + 2 H+ + Adenosine 3',5'-bisphosphate + Sulfite | cytosol | 1.8.4.8 | C813_RS38110 [WP_017456131_1] or C813_RS35765 [WP_017456597_1] or grxC [WP_017458192_1] or cysH [WP_017458757_1] or (C813_RS38110 [WP_017456131_1] and cysH [WP_017458757_1]) or (grxB [WP_017456393_1] and cysH [WP_017458757_1]) or (C813_RS35765 [WP_017456597_1] and cysH [WP_017458757_1]) or (grxC [WP_017458192_1] and cysH [WP_017458757_1]) | -
Serine O-acetyltransferase | Acetyl-CoA + L-Serine ⇌ O-Acetyl-L-serine + CoA | cytosol | 2.3.1.30 | cysE [WP_017458195_1] | -
O-acetyl-L-serine sulfhydrylase | O-Acetyl-L-serine + Thiosulfate → Acetate + S-Sulfo-L-cysteine | cytosol | 2.5.1.47 | fliI [WP_017458371_1] or cysM [WP_017458917_1] | -